A KEGG organism pathway
Organism: Yersinia pseudotuberculosis PB1/+ (serotype 1B) (Prokaryotes > Bacteria > Enterobacteria > Yersinia) (part 3 of 9)
The steps and any description are KEGG's general ones. This genome's genes are matched to them by orthology.

Reaction sequence 17:
(8) 5-Methoxy-2-methyl-3-(all-trans-polyprenyl)benzene-1,4-diol <=> 3-Demethylubiquinol. 5-Methoxy-2-methyl-3-(all-trans-polyprenyl)benzene-1,4-diol + Reduced acceptor + Oxygen <=> 3-Demethylubiquinol + Acceptor + H2O (R12067, EC 1.14.99.60). Catalysed by 3-demethoxyubiquinol 3-hydroxylase: YPTS_1171.
(9) 3-Demethylubiquinol <=> Ubiquinol. S-Adenosyl-L-methionine + 3-Demethylubiquinol <=> S-Adenosyl-L-homocysteine + Ubiquinol (R12657, EC 2.1.1.64). Catalysed by 2-polyprenyl-6-hydroxyphenyl methylase / 3-demethylubiquinone-9 3-methyltransferase: YPTS_1342.

Reaction sequence 18 (genes listed for only part of it):
(1) Sulfur-carrier protein <=> Adenylyl-[sulfur-carrier protein]. Sulfur-carrier protein + ATP <=> Adenylyl-[sulfur-carrier protein] + Diphosphate (R07459, EC 2.7.7.73). Catalysed by sulfur carrier protein ThiS adenylyltransferase: YPTS_0309.
(2) Adenylyl-[sulfur-carrier protein] <=> Thiocarboxy-[sulfur-carrier protein]. [Enzyme]-S-sulfanylcysteine + Adenylyl-[sulfur-carrier protein] + Reduced acceptor <=> AMP + Thiocarboxy-[sulfur-carrier protein] + [Enzyme]-cysteine + Acceptor (R07461, EC 2.8.1.4). Catalysed by tRNA uracil 4-sulfurtransferase: YPTS_0984.
(3) New starting compound: L-Tyrosine <=> Iminoglycine. L-Tyrosine + S-Adenosyl-L-methionine + Reduced acceptor <=> Iminoglycine + 4-Cresol + 5'-Deoxyadenosine + L-Methionine + Acceptor (R10246, EC 4.1.99.19). Catalysed by 2-iminoacetate synthase: YPTS_0306.
(4) 1-Deoxy-D-xylulose 5-phosphate + Iminoglycine + Thiocarboxy-[sulfur-carrier protein] <=> 2-[(2R,5Z)-2-Carboxy-4-methylthiazol-5(2H)-ylidene]ethyl phosphate. 1-Deoxy-D-xylulose 5-phosphate + Iminoglycine + Thiocarboxy-[sulfur-carrier protein] <=> 2-[(2R,5Z)-2-Carboxy-4-methylthiazol-5(2H)-ylidene]ethyl phosphate + Sulfur-carrier protein + 2 H2O (R10247, EC 2.8.1.10). Catalysed by thiazole synthase: YPTS_0307.
(5) 2-[(2R,5Z)-2-Carboxy-4-methylthiazol-5(2H)-ylidene]ethyl phosphate <=> 2-(2-Carboxy-4-methylthiazol-5-yl)ethyl phosphate. Reaction R09977. No gene is listed for this step.
(6) New starting compound: Aminoimidazole ribotide <=> 4-Amino-2-methyl-5-(phosphooxymethyl)pyrimidine. Aminoimidazole ribotide + S-Adenosyl-L-methionine <=> 4-Amino-2-methyl-5-(phosphooxymethyl)pyrimidine + 5'-Deoxyadenosine + L-Methionine + Formate + CO (R03472, EC 4.1.99.17). Catalysed by phosphomethylpyrimidine synthase: YPTS_0311.
(7) 4-Amino-2-methyl-5-(phosphooxymethyl)pyrimidine <=> 4-Amino-5-hydroxymethyl-2-methylpyrimidine diphosphate. ATP + 4-Amino-2-methyl-5-(phosphooxymethyl)pyrimidine <=> ADP + 4-Amino-5-hydroxymethyl-2-methylpyrimidine diphosphate (R04509, EC 2.7.4.7). Catalysed by hydroxymethylpyrimidine/phosphomethylpyrimidine kinase: YPTS_2930.
(8) 4-Amino-5-hydroxymethyl-2-methylpyrimidine diphosphate + 2-(2-Carboxy-4-methylthiazol-5-yl)ethyl phosphate <=> Thiamin monophosphate. 4-Amino-5-hydroxymethyl-2-methylpyrimidine diphosphate + 2-(2-Carboxy-4-methylthiazol-5-yl)ethyl phosphate <=> Thiamin monophosphate + Diphosphate + CO2 (R10712, EC 2.5.1.3). Catalysed by thiamine-phosphate pyrophosphorylase: YPTS_0310.
(9) Thiamin monophosphate <=> Thiamin diphosphate. ATP + Thiamin monophosphate <=> ADP + Thiamin diphosphate (R00617, EC 2.7.4.16). Catalysed by thiamine-monophosphate kinase: YPTS_0978.

Reaction sequence 19:
(1) ADP <=> dADP. dADP + Thioredoxin disulfide + H2O <=> Thioredoxin + ADP (R02017, EC 1.17.4.1). Catalysed by ribonucleoside-diphosphate reductase alpha chain: YPTS_1341, YPTS_3074; ribonucleoside-diphosphate reductase beta chain: YPTS_1340, YPTS_3075.
(2) dADP <=> dATP. ATP + dADP <=> ADP + dATP (R01137, EC 2.7.4.6). Catalysed by nucleoside-diphosphate kinase: YPTS_2954.
(3) New starting compound: GDP <=> dGDP. dGDP + Thioredoxin disulfide + H2O <=> GDP + Thioredoxin (R02019, EC 1.17.4.1). Catalysed by ribonucleoside-diphosphate reductase alpha chain: YPTS_1341, YPTS_3074; ribonucleoside-diphosphate reductase beta chain: YPTS_1340, YPTS_3075.
(4) dGDP <=> dGTP. ATP + dGDP <=> ADP + dGTP (R01857, EC 2.7.4.6). Catalysed by nucleoside-diphosphate kinase: YPTS_2954.
(5) New starting compound: CDP <=> dCDP. dCDP + Thioredoxin disulfide + H2O <=> Thioredoxin + CDP (R02024, EC 1.17.4.1). Catalysed by ribonucleoside-diphosphate reductase alpha chain: YPTS_1341, YPTS_3074; ribonucleoside-diphosphate reductase beta chain: YPTS_1340, YPTS_3075.
(6) dCDP <=> dCTP. ATP + dCDP <=> ADP + dCTP (R02326, EC 2.7.4.6). Catalysed by nucleoside-diphosphate kinase: YPTS_2954.
(7) New starting compound: UDP <=> dUDP. dUDP + Thioredoxin disulfide + H2O <=> Thioredoxin + UDP (R02018, EC 1.17.4.1). Catalysed by ribonucleoside-diphosphate reductase alpha chain: YPTS_1341, YPTS_3074; ribonucleoside-diphosphate reductase beta chain: YPTS_1340, YPTS_3075.
(8) dUDP <=> dUTP. ATP + dUDP <=> ADP + dUTP (R02331, EC 2.7.4.6). Catalysed by nucleoside-diphosphate kinase: YPTS_2954.

Reaction sequence 20:
(1) Oxaloacetate <=> Phosphoenolpyruvate. ATP + Oxaloacetate <=> ADP + Phosphoenolpyruvate + CO2 (R00341, EC 4.1.1.49). Catalysed by phosphoenolpyruvate carboxykinase (ATP): YPTS_3958.
(2) Phosphoenolpyruvate <=> 2-Phospho-D-glycerate. Reaction R00658 (YPTS_0788), as in step 9 of reaction sequence 12.
(3) 2-Phospho-D-glycerate <=> 3-Phospho-D-glycerate. Reaction R01518 (YPTS_1244, YPTS_0062, YPTS_0620), as in step 8 of reaction sequence 12.
(4) 3-Phospho-D-glycerate <=> 3-Phospho-D-glyceroyl phosphate. Reaction R01512 (YPTS_3328), as in step 7 of reaction sequence 12.
(5) 3-Phospho-D-glyceroyl phosphate <=> D-Glyceraldehyde 3-phosphate. Reaction R01061 (YPTS_2146), as in step 6 of reaction sequence 12.
(6) D-Glyceraldehyde 3-phosphate <=> Glycerone phosphate. Reaction R01015 (YPTS_0085), as in step 5 of reaction sequence 12.
(7) Glycerone phosphate + D-Glyceraldehyde 3-phosphate <=> D-Fructose 1,6-bisphosphate. Reaction R01068 (YPTS_3327, YPTS_4002), as in step 4 of reaction sequence 12.
(8) D-Fructose 1,6-bisphosphate <=> D-Fructose 6-phosphate. D-Fructose 1,6-bisphosphate + H2O <=> D-Fructose 6-phosphate + Orthophosphate (R00762, EC 3.1.3.11). Catalysed by fructose-1,6-bisphosphatase II: YPTS_0089; fructose-1,6-bisphosphatase I: YPTS_0486.

Reaction sequence 21:
(1) L-Glutamyl-tRNA(Glu) <=> (S)-4-Amino-5-oxopentanoate. Reaction R04109 (YPTS_2062), as in step 2 of reaction sequence 9.
(2) (S)-4-Amino-5-oxopentanoate <=> 5-Aminolevulinate. Reaction R02272 (YPTS_0774), as in step 3 of reaction sequence 9.
(3) 5-Aminolevulinate <=> Porphobilinogen. Reaction R00036 (YPTS_0278), as in step 4 of reaction sequence 9.
(4) Porphobilinogen <=> Hydroxymethylbilane. Reaction R00084 (YPTS_0196), as in step 5 of reaction sequence 9.
(5) Hydroxymethylbilane <=> Uroporphyrinogen III. Reaction R03165 (YPTS_0195), as in step 6 of reaction sequence 9.
(6) Uroporphyrinogen III <=> Precorrin 2. 2 S-Adenosyl-L-methionine + Uroporphyrinogen III <=> 2 S-Adenosyl-L-homocysteine + Precorrin 2 (R03194, EC 2.1.1.107). Catalysed by uroporphyrin-III C-methyltransferase / precorrin-2 dehydrogenase / sirohydrochlorin ferrochelatase: YPTS_0798, YPTS_3938; uroporphyrin-III C-methyltransferase: YPTS_0194.
(7) Precorrin 2 <=> Sirohydrochlorin. Precorrin 2 + NAD+ <=> Sirohydrochlorin + NADH + H+ (R03947, EC 1.3.1.76). Catalysed by uroporphyrin-III C-methyltransferase / precorrin-2 dehydrogenase / sirohydrochlorin ferrochelatase: YPTS_0798, YPTS_3938.
(8) Sirohydrochlorin <=> Siroheme. Siroheme + 2 H+ <=> Fe2+ + Sirohydrochlorin (R02864, EC 4.99.1.4). Catalysed by uroporphyrin-III C-methyltransferase / precorrin-2 dehydrogenase / sirohydrochlorin ferrochelatase: YPTS_0798, YPTS_3938.

Reaction sequence 22:
(1) Chorismate <=> 4-Hydroxybenzoate. Reaction R01302 (YPTS_0389), as in step 1 of reaction sequence 17.
(2) 4-Hydroxybenzoate + all-trans-Polyprenyl diphosphate <=> 4-Hydroxy-3-polyprenylbenzoate. Reaction R05000 (YPTS_0390), as in step 2 of reaction sequence 17.
(3) 4-Hydroxy-3-polyprenylbenzoate <=> 2-Polyprenylphenol. Reaction R04985 (YPTS_0280, YPTS_2706), as in step 3 of reaction sequence 17.
(4) 2-Polyprenylphenol <=> 2-Polyprenyl-6-hydroxyphenol. 2-Polyprenylphenol + Prephenate + Acceptor <=> 2-Polyprenyl-6-hydroxyphenol + Phenylpyruvate + CO2 + Reduced acceptor (R13439, EC 1.97.1.15). Catalysed by 2-(all-trans-polyprenyl)phenol 6-hydroxylase (prephenate) UbiU: YPTS_0525; 2-(all-trans-polyprenyl)phenol 6-hydroxylase (prephenate) UbiV: YPTS_0524.
(5) 2-Polyprenyl-6-hydroxyphenol <=> 2-Polyprenyl-6-methoxyphenol. Reaction R08769 (YPTS_1342), as in step 5 of reaction sequence 17.
(6) 2-Polyprenyl-6-methoxyphenol <=> 2-Methoxy-6-all-trans-polyprenyl-1,4-benzoquinol. 2-Polyprenyl-6-methoxyphenol + Prephenate + Acceptor <=> 2-Methoxy-6-all-trans-polyprenyl-1,4-benzoquinol + Phenylpyruvate + CO2 + Reduced acceptor (R13440, EC 1.97.1.15). Catalysed by 2-(all-trans-polyprenyl)phenol 6-hydroxylase (prephenate) UbiU: YPTS_0525; 2-(all-trans-polyprenyl)phenol 6-hydroxylase (prephenate) UbiV: YPTS_0524.
(7) 2-Methoxy-6-all-trans-polyprenyl-1,4-benzoquinol <=> 5-Methoxy-2-methyl-3-(all-trans-polyprenyl)benzene-1,4-diol. Reaction R09737 (YPTS_0271), as in step 7 of reaction sequence 17.
(8) 5-Methoxy-2-methyl-3-(all-trans-polyprenyl)benzene-1,4-diol <=> 3-Demethylubiquinol. 5-Methoxy-2-methyl-3-(all-trans-polyprenyl)benzene-1,4-diol + Prephenate + Acceptor <=> 3-Demethylubiquinol + Phenylpyruvate + CO2 + Reduced acceptor (R13441, EC 1.97.1.15). Catalysed by 2-(all-trans-polyprenyl)phenol 6-hydroxylase (prephenate) UbiU: YPTS_0525; 2-(all-trans-polyprenyl)phenol 6-hydroxylase (prephenate) UbiV: YPTS_0524.
(9) 3-Demethylubiquinol <=> Ubiquinol. Reaction R12657 (YPTS_1342), as in step 9 of reaction sequence 17.

Reaction sequence 23:
(1) GTP <=> Formamidopyrimidine nucleoside triphosphate. Reaction R00428 (YPTS_1630), as in step 1 of reaction sequence 3.
(2) Formamidopyrimidine nucleoside triphosphate <=> 2,5-Diaminopyrimidine nucleoside triphosphate. Reaction R05046 (YPTS_1630), as in step 2 of reaction sequence 3.
(3) 2,5-Diaminopyrimidine nucleoside triphosphate <=> 2,5-Diamino-6-(5'-triphosphoryl-3',4'-trihydroxy-2'-oxopentyl)-amino-4-oxopyrimidine. Reaction R05048 (YPTS_1630), as in step 3 of reaction sequence 3.
(4) 2,5-Diamino-6-(5'-triphosphoryl-3',4'-trihydroxy-2'-oxopentyl)-amino-4-oxopyrimidine <=> 7,8-Dihydroneopterin 3'-triphosphate. Reaction R04639 (YPTS_1630), as in step 4 of reaction sequence 3.
(5) 7,8-Dihydroneopterin 3'-triphosphate <=> 6-Carboxy-5,6,7,8-tetrahydropterin. 7,8-Dihydroneopterin 3'-triphosphate + H2O <=> 6-Carboxy-5,6,7,8-tetrahydropterin + Acetaldehyde + Triphosphate (R09959, EC 4.1.2.50). Catalysed by 6-pyruvoyltetrahydropterin/6-carboxytetrahydropterin synthase: YPTS_0791.
(6) 6-Carboxy-5,6,7,8-tetrahydropterin <=> 7-Carboxy-7-carbaguanine. 6-Carboxy-5,6,7,8-tetrahydropterin <=> 7-Carboxy-7-carbaguanine + Ammonia (R10002, EC 4.3.99.3). Catalysed by 7-carboxy-7-deazaguanine synthase: YPTS_0790.
(7) 7-Carboxy-7-carbaguanine <=> 7-Cyano-7-carbaguanine. 2 ATP + Ammonia + 7-Carboxy-7-carbaguanine <=> 2 AMP + 2 Diphosphate + 7-Cyano-7-carbaguanine (R09978, EC 6.3.4.20). Catalysed by 7-cyano-7-deazaguanine synthase: YPTS_1007.
(8) 7-Cyano-7-carbaguanine <=> 7-Aminomethyl-7-carbaguanine. 7-Aminomethyl-7-carbaguanine + 2 NADP+ <=> 7-Cyano-7-carbaguanine + 2 NADPH + 2 H+ (R07605, EC 1.7.1.13). Catalysed by 7-cyano-7-deazaguanine reductase: YPTS_3133.

Reaction sequence 24:
(1) Phosphoenolpyruvate + D-Erythrose 4-phosphate <=> 2-Dehydro-3-deoxy-D-arabino-heptonate 7-phosphate. Phosphoenolpyruvate + D-Erythrose 4-phosphate + H2O <=> 2-Dehydro-3-deoxy-D-arabino-heptonate 7-phosphate + Orthophosphate (R01826, EC 2.5.1.54). Catalysed by 3-deoxy-7-phosphoheptulonate synthase: YPTS_0877, YPTS_1243, YPTS_2395.
(2) 2-Dehydro-3-deoxy-D-arabino-heptonate 7-phosphate <=> 3-Dehydroquinate. 2-Dehydro-3-deoxy-D-arabino-heptonate 7-phosphate <=> 3-Dehydroquinate + Orthophosphate (R03083, EC 4.2.3.4). Catalysed by 3-dehydroquinate synthase: YPTS_3944.
(3) 3-Dehydroquinate <=> 3-Dehydroshikimate. 3-Dehydroquinate <=> 3-Dehydroshikimate + H2O (R03084, EC 4.2.1.10). Catalysed by 3-dehydroquinate dehydratase II: YPTS_3757.
(4) 3-Dehydroshikimate <=> Shikimate. Shikimate + NADP+ <=> 3-Dehydroshikimate + NADPH + H+ (R02413, EC 1.1.1.25). Catalysed by shikimate dehydrogenase: YPTS_2538, YPTS_3852.
(5) Shikimate <=> Shikimate 3-phosphate. ATP + Shikimate <=> ADP + Shikimate 3-phosphate (R02412, EC 2.7.1.71). Catalysed by shikimate kinase: YPTS_0952, YPTS_3945.
(6) Shikimate 3-phosphate <=> 5-O-(1-Carboxyvinyl)-3-phosphoshikimate. Phosphoenolpyruvate + Shikimate 3-phosphate <=> Orthophosphate + 5-O-(1-Carboxyvinyl)-3-phosphoshikimate (R03460, EC 2.5.1.19). Catalysed by 3-phosphoshikimate 1-carboxyvinyltransferase: YPTS_1516.
(7) 5-O-(1-Carboxyvinyl)-3-phosphoshikimate <=> Chorismate. 5-O-(1-Carboxyvinyl)-3-phosphoshikimate <=> Chorismate + Orthophosphate (R01714, EC 4.2.3.5). Catalysed by chorismate synthase: YPTS_2727.

Reaction sequence 25:
(1) D-Erythrose 4-phosphate <=> 4-Phospho-D-erythronate. D-Erythrose 4-phosphate + NAD+ + H2O <=> 4-Phospho-D-erythronate + NADH + H+ (R01825, EC 1.2.1.72). Catalysed by D-erythrose 4-phosphate dehydrogenase: YPTS_3329.
(2) 4-Phospho-D-erythronate <=> 2-Oxo-3-hydroxy-4-phosphobutanoate. 4-Phospho-D-erythronate + NAD+ <=> 2-Oxo-3-hydroxy-4-phosphobutanoate + NADH + H+ (R04210, EC 1.1.1.290). Catalysed by erythronate-4-phosphate dehydrogenase: YPTS_2715.
(3) 2-Oxo-3-hydroxy-4-phosphobutanoate <=> O-Phospho-4-hydroxy-L-threonine. O-Phospho-4-hydroxy-L-threonine + 2-Oxoglutarate <=> 2-Oxo-3-hydroxy-4-phosphobutanoate + L-Glutamate (R05085, EC 2.6.1.52). Catalysed by phosphoserine aminotransferase: YPTS_1515.
(4) O-Phospho-4-hydroxy-L-threonine <=> 2-Amino-3-oxo-4-phosphonooxybutyrate. O-Phospho-4-hydroxy-L-threonine + NAD+ <=> 2-Amino-3-oxo-4-phosphonooxybutyrate + NADH + H+ (R05681, EC 1.1.1.262). Catalysed by 4-hydroxythreonine-4-phosphate dehydrogenase: YPTS_0657.
(5) 2-Amino-3-oxo-4-phosphonooxybutyrate <=> 3-Amino-2-oxopropyl phosphate. 2-Amino-3-oxo-4-phosphonooxybutyrate <=> 3-Amino-2-oxopropyl phosphate + CO2 (R07406, EC 1.1.1.262). Catalysed by 4-hydroxythreonine-4-phosphate dehydrogenase: YPTS_0657.
(6) 3-Amino-2-oxopropyl phosphate <=> Pyridoxine phosphate. 3-Amino-2-oxopropyl phosphate + 1-Deoxy-D-xylulose 5-phosphate <=> Pyridoxine phosphate + Orthophosphate + 2 H2O (R05838, EC 2.6.99.2). Catalysed by pyridoxine 5-phosphate synthase: YPTS_2998.
(7) Pyridoxine phosphate <=> Pyridoxal phosphate. Pyridoxine phosphate + Oxygen <=> Hydrogen peroxide + Pyridoxal phosphate (R00278, EC 1.4.3.5). Catalysed by pyridoxamine 5'-phosphate oxidase: YPTS_2361.

Reaction sequence 26:
(1) D-Fructose 6-phosphate <=> D-Glucosamine 6-phosphate. L-Glutamine + D-Fructose 6-phosphate <=> L-Glutamate + D-Glucosamine 6-phosphate (R00768, EC 2.6.1.16). Catalysed by glutamine---fructose-6-phosphate transaminase (isomerizing): YPTS_4184.
(2) D-Glucosamine 6-phosphate <=> alpha-D-Glucosamine 1-phosphate. alpha-D-Glucosamine 1-phosphate <=> D-Glucosamine 6-phosphate (R02060, EC 5.4.2.10). Catalysed by phosphoglucosamine mutase: YPTS_0506.
(3) alpha-D-Glucosamine 1-phosphate <=> N-Acetyl-alpha-D-glucosamine 1-phosphate. Acetyl-CoA + alpha-D-Glucosamine 1-phosphate <=> CoA + N-Acetyl-alpha-D-glucosamine 1-phosphate (R05332, EC 2.3.1.157). Catalysed by bifunctional UDP-N-acetylglucosamine pyrophosphorylase / glucosamine-1-phosphate N-acetyltransferase: YPTS_4182.
(4) N-Acetyl-alpha-D-glucosamine 1-phosphate <=> UDP-N-acetyl-alpha-D-glucosamine. UTP + N-Acetyl-alpha-D-glucosamine 1-phosphate <=> Diphosphate + UDP-N-acetyl-alpha-D-glucosamine (R00416, EC 2.7.7.23). Catalysed by bifunctional UDP-N-acetylglucosamine pyrophosphorylase / glucosamine-1-phosphate N-acetyltransferase: YPTS_4182.
(5) UDP-N-acetyl-alpha-D-glucosamine <=> UDP-N-acetyl-3-(1-carboxyvinyl)-D-glucosamine. Phosphoenolpyruvate + UDP-N-acetyl-alpha-D-glucosamine <=> UDP-N-acetyl-3-(1-carboxyvinyl)-D-glucosamine + Orthophosphate (R00660, EC 2.5.1.7). Catalysed by UDP-N-acetylglucosamine 1-carboxyvinyltransferase: YPTS_3699.
(6) UDP-N-acetyl-3-(1-carboxyvinyl)-D-glucosamine <=> UDP-N-acetylmuramate. UDP-N-acetylmuramate + NAD+ <=> UDP-N-acetyl-3-(1-carboxyvinyl)-D-glucosamine + NADH + H+ (R03191, EC 1.3.1.98). Catalysed by UDP-N-acetylmuramate dehydrogenase: YPTS_0290. Alternatively: UDP-N-acetylmuramate + NADP+ <=> UDP-N-acetyl-3-(1-carboxyvinyl)-D-glucosamine + NADPH + H+ (R03192, EC 1.3.1.98). Catalysed by UDP-N-acetylmuramate dehydrogenase: YPTS_0290.

Reaction sequence 27:
(1) Chorismate <=> Anthranilate. Chorismate + Ammonia <=> Anthranilate + Pyruvate + H2O (R00985, EC 4.1.3.27). Catalysed by anthranilate synthase component I: YPTS_2201; anthranilate synthase component II: YPTS_2200. Alternatively: Chorismate + L-Glutamine <=> Anthranilate + Pyruvate + L-Glutamate (R00986, EC 4.1.3.27). Catalysed by anthranilate synthase component I: YPTS_2201; anthranilate synthase component II: YPTS_2200.
(2) Anthranilate <=> N-(5-Phospho-D-ribosyl)anthranilate. N-(5-Phospho-D-ribosyl)anthranilate + Diphosphate <=> Anthranilate + 5-Phospho-alpha-D-ribose 1-diphosphate (R01073, EC 2.4.2.18). Catalysed by anthranilate phosphoribosyltransferase: YPTS_2199.
(3) N-(5-Phospho-D-ribosyl)anthranilate <=> 1-(2-Carboxyphenylamino)-1-deoxy-D-ribulose 5-phosphate (R03509, EC 5.3.1.24). Catalysed by indole-3-glycerol phosphate synthase / phosphoribosylanthranilate isomerase: YPTS_2198.
(4) 1-(2-Carboxyphenylamino)-1-deoxy-D-ribulose 5-phosphate <=> Indoleglycerol phosphate. 1-(2-Carboxyphenylamino)-1-deoxy-D-ribulose 5-phosphate <=> Indoleglycerol phosphate + CO2 + H2O (R03508, EC 4.1.1.48). Catalysed by indole-3-glycerol phosphate synthase / phosphoribosylanthranilate isomerase: YPTS_2198.
(5) Indoleglycerol phosphate <=> L-Tryptophan. L-Serine + Indoleglycerol phosphate <=> L-Tryptophan + D-Glyceraldehyde 3-phosphate + H2O (R02722, EC 4.2.1.20). Catalysed by tryptophan synthase alpha chain: YPTS_2196; tryptophan synthase beta chain: YPTS_2197.

Reaction sequence 28:
(1) L-Glutamine <=> Carbamoyl phosphate. 2 ATP + L-Glutamine + HCO3- + H2O <=> 2 ADP + Orthophosphate + L-Glutamate + Carbamoyl phosphate (R00575, EC 6.3.5.5). Catalysed by carbamoyl-phosphate synthase large subunit: YPTS_0648; carbamoyl-phosphate synthase small subunit: YPTS_0647.
(2) Carbamoyl phosphate <=> N-Carbamoyl-L-aspartate. Carbamoyl phosphate + L-Aspartate <=> Orthophosphate + N-Carbamoyl-L-aspartate (R01397, EC 2.1.3.2). Catalysed by aspartate carbamoyltransferase catalytic subunit: YPTS_3717; aspartate carbamoyltransferase regulatory subunit: YPTS_3718.
(3) N-Carbamoyl-L-aspartate <=> (S)-Dihydroorotate. (S)-Dihydroorotate + H2O <=> N-Carbamoyl-L-aspartate (R01993, EC 3.5.2.3). Catalysed by dihydroorotase: YPTS_2570.
(4) (S)-Dihydroorotate <=> Orotate. (S)-Dihydroorotate + Quinone <=> Orotate + Hydroquinone (R01868, EC 1.3.5.2). Catalysed by dihydroorotate dehydrogenase: YPTS_1543.
(5) Orotate + 5-Phospho-alpha-D-ribose 1-diphosphate <=> Orotidine 5'-phosphate. Orotidine 5'-phosphate + Diphosphate <=> Orotate + 5-Phospho-alpha-D-ribose 1-diphosphate (R01870, EC 2.4.2.10). Catalysed by orotate phosphoribosyltransferase: YPTS_0044.
(6) Orotidine 5'-phosphate <=> UMP. Orotidine 5'-phosphate <=> UMP + CO2 (R00965, EC 4.1.1.23). Catalysed by orotidine-5'-phosphate decarboxylase: YPTS_2219.

Reaction sequence 29:
(1) Acetyl-CoA + Oxaloacetate <=> Citrate. Reaction R00351 (YPTS_1219), as in step 1 of reaction sequence 6.
(2) Citrate <=> cis-Aconitate. Reaction R01325 (YPTS_0746, YPTS_2213), as in step 2 of reaction sequence 6.
(3) cis-Aconitate <=> Isocitrate. Reaction R01900 (YPTS_0746, YPTS_2213), as in step 2 of reaction sequence 6.
(4) Isocitrate <=> Glyoxylate. Isocitrate <=> Succinate + Glyoxylate (R00479, EC 4.1.3.1). Catalysed by isocitrate/methylisocitrate lyase: YPTS_3842.
(5) Acetyl-CoA + Glyoxylate <=> (S)-Malate. (S)-Malate + CoA <=> Acetyl-CoA + H2O + Glyoxylate (R00472, EC 2.3.3.9). Catalysed by malate synthase: YPTS_3843.
(6) (S)-Malate <=> Oxaloacetate. Reaction R00342 (YPTS_0490), as in step 10 of reaction sequence 6.

Reaction sequence 30:
(1) UDP-glucose <=> UDP-glucuronate. UDP-glucose + H2O + 2 NAD+ <=> UDP-glucuronate + 2 NADH + 2 H+ (R00286, EC 1.1.1.22). Catalysed by UDPglucose 6-dehydrogenase: YPTS_2166.
(2) UDP-glucuronate <=> UDP-L-Ara4O. UDP-glucuronate + NAD+ <=> UDP-L-Ara4O + CO2 + NADH + H+ (R07658, EC 1.1.1.305). Catalysed by UDP-4-amino-4-deoxy-L-arabinose formyltransferase / UDP-glucuronic acid dehydrogenase (UDP-4-keto-hexauronic acid decarboxylating): YPTS_2403.
(3) UDP-L-Ara4O <=> UDP-L-Ara4N. UDP-L-Ara4O + L-Glutamate <=> UDP-L-Ara4N + 2-Oxoglutarate (R07659, EC 2.6.1.87). Catalysed by UDP-4-amino-4-deoxy-L-arabinose-oxoglutarate aminotransferase: YPTS_2405.
(4) UDP-L-Ara4N <=> UDP-L-Ara4FN. 10-Formyltetrahydrofolate + UDP-L-Ara4N <=> Tetrahydrofolate + UDP-L-Ara4FN (R07660, EC 2.1.2.13). Catalysed by UDP-4-amino-4-deoxy-L-arabinose formyltransferase / UDP-glucuronic acid dehydrogenase (UDP-4-keto-hexauronic acid decarboxylating): YPTS_2403.
(5) UDP-L-Ara4FN <=> Undecaprenyl phosphate alpha-L-Ara4FN. UDP-L-Ara4FN + di-trans,poly-cis-Undecaprenyl phosphate <=> Undecaprenyl phosphate alpha-L-Ara4FN + UDP (R07661, EC 2.4.2.53). Catalysed by undecaprenyl-phosphate 4-deoxy-4-formamido-L-arabinose transferase: YPTS_2404.
(6) Undecaprenyl phosphate alpha-L-Ara4FN <=> Undecaprenyl phosphate alpha-L-Ara4N. Undecaprenyl phosphate alpha-L-Ara4FN + H2O <=> Undecaprenyl phosphate alpha-L-Ara4N + Formate (R07662, EC 3.5.1.-). Catalysed by undecaprenyl phosphate-alpha-L-ara4FN deformylase: YPTS_2402.

Reaction sequence 31:
(1) UDP <=> dUDP. Reaction R02018 (YPTS_1341, YPTS_3074, YPTS_1340, YPTS_3075), as in step 7 of reaction sequence 19.
(2) dUDP <=> dUTP. Reaction R02331 (YPTS_2954), as in step 8 of reaction sequence 19.
(3) dUTP <=> dUMP. dUTP + H2O <=> dUMP + Diphosphate (R02100, EC 3.6.1.23). Catalysed by dUTP diphosphatase: YPTS_0046.
(4) dUMP <=> dTMP. dUMP + 5,10-Methylenetetrahydrofolate <=> Dihydrofolate + dTMP (R02101, EC 2.1.1.45). Catalysed by thymidylate synthase: YPTS_3155.
(5) dTMP <=> dTDP. ATP + dTMP <=> ADP + dTDP (R02094, EC 2.7.4.9). Catalysed by dTMP kinase: YPTS_2554.
(6) dTDP <=> dTTP. ATP + dTDP <=> ADP + dTTP (R02093, EC 2.7.4.6). Catalysed by nucleoside-diphosphate kinase: YPTS_2954.

Reaction sequence 32:
(1) L-Glutamate <=> N-Acetyl-L-glutamate. Acetyl-CoA + L-Glutamate <=> CoA + N-Acetyl-L-glutamate (R00259, EC 2.3.1.1). Catalysed by amino-acid N-acetyltransferase: YPTS_3145.
(2) N-Acetyl-L-glutamate <=> N-Acetyl-L-glutamate 5-phosphate. ATP + N-Acetyl-L-glutamate <=> ADP + N-Acetyl-L-glutamate 5-phosphate (R02649, EC 2.7.2.8). Catalysed by acetylglutamate kinase: YPTS_0117.
(3) N-Acetyl-L-glutamate 5-phosphate <=> N-Acetyl-L-glutamate 5-semialdehyde. N-Acetyl-L-glutamate 5-semialdehyde + Orthophosphate + NADP+ <=> N-Acetyl-L-glutamate 5-phosphate + NADPH + H+ (R03443, EC 1.2.1.38). Catalysed by N-acetyl-gamma-glutamyl-phosphate reductase: YPTS_0115.
(4) N-Acetyl-L-glutamate 5-semialdehyde <=> N-Acetylornithine. N-Acetylornithine + 2-Oxoglutarate <=> N-Acetyl-L-glutamate 5-semialdehyde + L-Glutamate (R02283, EC 2.6.1.11). Catalysed by acetylornithine/N-succinyldiaminopimelate aminotransferase: YPTS_3924.
(5) N-Acetylornithine <=> L-Ornithine. N-Acetylornithine + H2O <=> Acetate + L-Ornithine (R00669, EC 3.5.1.16). Catalysed by acetylornithine deacetylase: YPTS_0114.

Reaction sequence 33:
(1) IMP <=> Xanthosine 5'-phosphate. IMP + NAD+ + H2O <=> Xanthosine 5'-phosphate + NADH + H+ (R01130, EC 1.1.1.205). Catalysed by IMP dehydrogenase: YPTS_2941.
(2) Xanthosine 5'-phosphate <=> GMP. ATP + Xanthosine 5'-phosphate + Ammonia <=> AMP + Diphosphate + GMP (R01230, EC 6.3.5.2). Catalysed by GMP synthase (glutamine-hydrolysing): YPTS_2940. Alternatively: ATP + Xanthosine 5'-phosphate + L-Glutamine + H2O <=> AMP + Diphosphate + GMP + L-Glutamate (R01231, EC 6.3.5.2). Catalysed by GMP synthase (glutamine-hydrolysing): YPTS_2940.
(3) GMP <=> GDP. ATP + GMP <=> ADP + GDP (R00332, EC 2.7.4.8). Catalysed by guanylate kinase: YPTS_0038.
(4) GDP <=> GTP. ATP + GDP <=> ADP + GTP (R00330, EC 2.7.4.6). Catalysed by nucleoside-diphosphate kinase: YPTS_2954.

Reaction sequence 34:
(1) UMP <=> UDP. ATP + UMP <=> ADP + UDP (R00158, EC 2.7.4.22). Catalysed by uridylate kinase: YPTS_3121.
(2) UDP <=> UTP. ATP + UDP <=> ADP + UTP (R00156, EC 2.7.4.6). Catalysed by nucleoside-diphosphate kinase: YPTS_2954.
(3) UTP <=> CTP. ATP + UTP + Ammonia <=> ADP + Orthophosphate + CTP (R00571, EC 6.3.4.2). Catalysed by CTP synthase: YPTS_0787. Alternatively: ATP + UTP + L-Glutamine + H2O <=> ADP + Orthophosphate + CTP + L-Glutamate (R00573, EC 6.3.4.2). Catalysed by CTP synthase: YPTS_0787.
(4) CTP <=> CDP. ATP + CDP <=> ADP + CTP (R00570, EC 2.7.4.6). Catalysed by nucleoside-diphosphate kinase: YPTS_2954.

Reaction sequence 35:
(1) D-Glucuronate <=> D-Fructuronate (R01482, EC 5.3.1.12). Catalysed by glucuronate isomerase: YPTS_3663.
(2) D-Fructuronate <=> D-Mannonate. D-Mannonate + NAD+ <=> D-Fructuronate + NADH + H+ (R02454, EC 1.1.1.57). Catalysed by fructuronate reductase: YPTS_1406.
(3) D-Mannonate <=> 2-Dehydro-3-deoxy-D-gluconate. D-Mannonate <=> 2-Dehydro-3-deoxy-D-gluconate + H2O (R05606, EC 4.2.1.8). Catalysed by mannonate dehydratase: YPTS_1407.
(4) 2-Dehydro-3-deoxy-D-gluconate <=> 2-Dehydro-3-deoxy-6-phospho-D-gluconate. ATP + 2-Dehydro-3-deoxy-D-gluconate <=> ADP + 2-Dehydro-3-deoxy-6-phospho-D-gluconate (R01541, EC 2.7.1.45). Catalysed by 2-dehydro-3-deoxygluconokinase: YPTS_4045.
(5) 2-Dehydro-3-deoxy-6-phospho-D-gluconate <=> Pyruvate + D-Glyceraldehyde 3-phosphate. 2-Dehydro-3-deoxy-6-phospho-D-gluconate <=> D-Glyceraldehyde 3-phosphate + Pyruvate (R05605, EC 4.1.2.14). Catalysed by 2-dehydro-3-deoxyphosphogluconate aldolase / (4S)-4-hydroxy-2-oxoglutarate aldolase: YPTS_2111.

Reaction sequence 36:
(1) Sedoheptulose 7-phosphate <=> D-glycero-beta-D-manno-Heptose 7-phosphate (R05645, EC 5.3.1.28). Catalysed by D-sedoheptulose 7-phosphate isomerase: YPTS_0926, YPTS_1056.
(2) D-glycero-beta-D-manno-Heptose 7-phosphate <=> D-glycero-beta-D-manno-Heptose 1,7-bisphosphate. ATP + D-glycero-beta-D-manno-Heptose 7-phosphate <=> ADP + D-glycero-beta-D-manno-Heptose 1,7-bisphosphate (R05646, EC 2.7.1.167). Catalysed by D-beta-D-heptose 7-phosphate kinase / D-beta-D-heptose 1-phosphate adenosyltransferase: YPTS_3550.
(3) D-glycero-beta-D-manno-Heptose 1,7-bisphosphate <=> D-glycero-beta-D-manno-Heptose 1-phosphate. D-glycero-beta-D-manno-Heptose 1,7-bisphosphate + H2O <=> D-glycero-beta-D-manno-Heptose 1-phosphate + Orthophosphate (R05647, EC 3.1.3.82). Catalysed by D-glycero-D-manno-heptose 1,7-bisphosphate phosphatase: YPTS_1058, YPTS_3092.
(4) D-glycero-beta-D-manno-Heptose 1-phosphate <=> ADP-D-glycero-beta-D-manno-heptose. ATP + D-glycero-beta-D-manno-Heptose 1-phosphate <=> Diphosphate + ADP-D-glycero-beta-D-manno-heptose (R05644, EC 2.7.7.70). Catalysed by D-beta-D-heptose 7-phosphate kinase / D-beta-D-heptose 1-phosphate adenosyltransferase: YPTS_3550.
(5) ADP-D-glycero-beta-D-manno-heptose <=> ADP-L-glycero-beta-D-manno-heptose (R05176, EC 5.1.3.20). Catalysed by ADP-L-glycero-D-manno-heptose 6-epimerase: YPTS_0057.

Reaction sequence 37:
(1) L-Histidine <=> Urocanate. L-Histidine <=> Urocanate + Ammonia (R01168, EC 4.3.1.3). Catalysed by histidine ammonia-lyase: YPTS_4069.
(2) Urocanate <=> 4-Imidazolone-5-propanoate. 4-Imidazolone-5-propanoate <=> Urocanate + H2O (R02914, EC 4.2.1.49). Catalysed by urocanate hydratase: YPTS_4070.
(3) 4-Imidazolone-5-propanoate <=> N-Formimino-L-glutamate. 4-Imidazolone-5-propanoate + H2O <=> N-Formimino-L-glutamate (R02288, EC 3.5.2.7). Catalysed by imidazolonepropionase: YPTS_2021.
(4) N-Formimino-L-glutamate <=> N-Formyl-L-glutamate. N-Formimino-L-glutamate + H2O <=> N-Formyl-L-glutamate + Ammonia (R02286, EC 3.5.3.13). Catalysed by formimidoylglutamate deiminase: YPTS_2023.
(5) N-Formyl-L-glutamate <=> L-Glutamate. N-Formyl-L-glutamate + H2O <=> Formate + L-Glutamate (R00525, EC 3.5.1.68). Catalysed by N-formylglutamate deformylase: YPTS_2020.

Reaction sequence 38:
(1) L-Aspartate <=> Iminoaspartate. L-Aspartate + Oxygen <=> Iminoaspartate + Hydrogen peroxide (R00481, EC 1.4.3.16). Catalysed by L-aspartate oxidase: YPTS_3009.
(2) Iminoaspartate <=> Quinolinate. Quinolinate + 2 H2O + Orthophosphate <=> Iminoaspartate + Glycerone phosphate (R04292, EC 2.5.1.72). Catalysed by quinolinate synthase: YPTS_1239.
(3) Quinolinate <=> Nicotinate D-ribonucleotide. Nicotinate D-ribonucleotide + Diphosphate + CO2 <=> Quinolinate + 5-Phospho-alpha-D-ribose 1-diphosphate (R03348, EC 2.4.2.19). Catalysed by nicotinate-nucleotide pyrophosphorylase (carboxylating): YPTS_0737.

The pathway described above: Metabolic pathways - Yersinia pseudotuberculosis PB1/+ (serotype 1B)
KEGG pathway ypb01100
